AGORA2 Salmonella enterica subsp enterica serovar Enteritidis str 642046 4 7: Others
Organism: Salmonella enterica subsp enterica serovar Enteritidis str 642046 4 7
8 reactions and 11 genes.

1. Carnityl-CoA dehydratse, EC 4.2.1.149
   L-Carnitinyl-CoA <-> crotonobetainyl-CoA + H2O  (cytosol)
   Genes: SEEE4647_RS29630 or WP_000004387.1

2. 2,3-dihydroxybenzoate adenylate synthase, EC 2.7.7.58
   2,3-Dihydroxybenzoate + ATP + H+ -> (2,3-Dihydroxybenzoyl)adenylate + Diphosphate  (cytosol)
   Genes: SEEE4647_RS44060

3. Malonate decarboxylase, EC 4.1.1.89
   Malonate + H+ -> Acetate + CO2  (cytosol)
   Genes: WP_000679050.1 and unknown genes

4. Protein arginine iminohydrolase
   L-Arginyl-Protein + H2O + H+ <-> Ammonium + Protein L-citrulline  (cytosol)
   Genes: SEEE4647_RS44410

5. NADPH protein-disulfide oxidoreductase
   NADP+ + Protein dithiol <-> H+ + NADPH + Protein disulfide  (cytosol)
   Genes: SEEE4647_RS35695

6. Tricarballylate oxidase
   Ubiquinone-8 + Tricarballylate -> cis-Aconitate + Ubiquinol-8  (cytosol)
   Genes: SEEE4647_RS41190 and SEEE4647_RS41195

7. triphosphoribosyl-dephospho-CoA synthase
   ATP + Dephospho-CoA + H+ <-> Adenine + 2-(5-triphosphoribosyl)-3-dephospho-CoA  (cytosol)
   Genes: SEEE4647_RS29375 or WP_000706208.1

8. Peptide-methionine thioredoxin-disulfide S-oxidoreductase
   H2O + Peptide-L-methionine + Oxidized thioredoxin <-> Peptide-L-methionine (R)-S-oxide + Reduced thioredoxin  (cytosol)
   Genes: SEEE4647_RS25200